AGORA2 Staphylococcus aureus M0494: Fatty acid oxidation
Organism: Staphylococcus aureus M0494
9 reactions and 8 genes.

1. acetyl-CoA C-acyltransferase (butanoyl-CoA) (r), EC 2.3.1.16
   Acetyl-CoA + Butanoyl-CoA <-> 3-Oxohexanoyl-CoA + Coenzyme A  (cytosol)
   Genes: (U1C_RS15570 or U1C_RS16165 or U1C_RS04260) or (U1C_RS16165 or U1C_RS04260)

2. acetyl-CoA C-acyltransferase (hexanoyl-CoA) (r), EC 2.3.1.16
   Acetyl-CoA + Hexanoyl-CoA (n-C6:0CoA) <-> 3-Oxooctanoyl-CoA + Coenzyme A  (cytosol)
   Genes: U1C_RS04260 or U1C_RS16165 or U1C_RS15570

3. acetyl-CoA C-acyltransferase (octanoyl-CoA) (r), EC 2.3.1.16
   Acetyl-CoA + Octanoyl-CoA (n-C8:0CoA) <-> 3-Oxodecanoyl-CoA + Coenzyme A  (cytosol)
   Genes: U1C_RS15570 or U1C_RS16165 or U1C_RS04260

4. acetyl-CoA C-acyltransferase (decanoyl-CoA) (r), EC 2.3.1.16
   Acetyl-CoA + Decanoyl-CoA (n-C10:0CoA) <-> 3-Oxododecanoyl-CoA + Coenzyme A  (cytosol)
   Genes: U1C_RS04260 or U1C_RS15570 or U1C_RS16165

5. acetyl-CoA C-acyltransferase (dodecanoyl-CoA) (r), EC 2.3.1.16
   Acetyl-CoA + Dodecanoyl-CoA (n-C12:0CoA) <-> 3-Oxotetradecanoyl-CoA + Coenzyme A  (cytosol)
   Genes: U1C_RS04260 or U1C_RS16165 or U1C_RS15570

6. acetyl-CoA C-acyltransferase (tetradecanoyl-CoA) (r), EC 2.3.1.16
   Acetyl-CoA + Tetradecanoyl-CoA (n-C14:0CoA) <-> 3-oxopalmitoyl-CoA(4-) + Coenzyme A  (cytosol)
   Genes: U1C_RS04260 or U1C_RS16165 or U1C_RS15570

7. Acetyl Coenzyme A Carboxylase, EC 6.4.1.2
   Acetyl-CoA + ATP + Bicarbonate -> ADP + proton + Malonyl-CoA + hydrogenphosphate  (cytosol)
   Genes: U1C_RS09205 or U1C_RS09210

8. Malonyl Coenzyme A-Acp Transacylase, EC 2.3.1.85
   acyl carrier protein + Malonyl-CoA <-> Coenzyme A + Malonyl-[acyl-carrier protein]  (cytosol)
   Genes: U1C_RS07025

9. Acetyl Coenzyme A Acp Transacylase, EC 2.3.1.38
   acyl carrier protein + Acetyl-CoA <-> Acetyl-ACP + Coenzyme A  (cytosol)
   Genes: U1C_RS05810 and U1C_RS05805

Genes: U1C_RS15570, U1C_RS16165, U1C_RS04260, U1C_RS09205, U1C_RS09210, U1C_RS05810, U1C_RS05805, U1C_RS07025